# Fatty acid biosynthesis - Streptomyces sp. YIM 121038
KEGG pathway styi00061
Organism: Streptomyces sp. YIM 121038 (Prokaryotes > Bacteria > Actinomycetota > Streptomyces)
Derived from the reference map by orthology, which does not show that the pathway is active here.
Class: Metabolism > Lipid metabolism

Fatty acid biosynthesis, initiation (module M00082, partly present):
(1) Acetyl-CoA <=> Malonyl-CoA. ATP + Acetyl-CoA + HCO3- <=> ADP + Orthophosphate + Malonyl-CoA (R00742, EC 6.4.1.2). Catalysed by acetyl-CoA/propionyl-CoA/long-chain acyl-CoA carboxylase, biotin carboxylase, biotin carboxyl carrier protein: accC (C9F11_25780).
(2) Malonyl-CoA => Malonyl-[acyl-carrier protein]. Malonyl-CoA + Acyl-carrier protein <=> CoA + Malonyl-[acyl-carrier protein] (R01626, EC 2.3.1.39). Catalysed by [acyl-carrier-protein] S-malonyltransferase: fabD1 (C9F11_01235), fabD2 (C9F11_04110), fabD3 (C9F11_13430), fabD4 (C9F11_34180).
(3) From the substrate of step 1: Acetyl-CoA => Acetyl-[acyl-carrier protein]. Reaction R01624. No gene is listed for this step.
(4) Acetyl-[acyl-carrier protein] + Malonyl-[acyl-carrier protein] => Acetoacetyl-[acp]. Acetyl-[acyl-carrier protein] + Malonyl-[acyl-carrier protein] <=> Acetoacetyl-[acp] + CO2 + Acyl-carrier protein (R04355, EC 2.3.1.179). Catalysed by 3-oxoacyl-[acyl-carrier-protein] synthase II: fabF1 (C9F11_01260), fabF3 (C9F11_13445), fabF5 (C9F11_41830).
* Alternative to steps 3-4: Acetyl-CoA + Malonyl-[acyl-carrier protein] => Acetoacetyl-[acp]. Acetyl-CoA + Malonyl-[acyl-carrier protein] <=> Acetoacetyl-[acp] + CoA + CO2 (R10707, EC 2.3.1.180). Catalysed by 3-oxoacyl-[acyl-carrier-protein] synthase III: fabH1 (C9F11_04530), fabH2 (C9F11_06650), fabH3 (C9F11_13435), fabH4 (C9F11_32595), fabH6 (C9F11_41845), fabH8 (C9F11_46960).

Further reactions:
* Acetoacetyl-[acp] <=> (3R)-3-Hydroxybutanoyl-[acyl-carrier protein]. (3R)-3-Hydroxybutanoyl-[acyl-carrier protein] + NADP+ <=> Acetoacetyl-[acp] + NADPH + H+ (R04533, EC 1.1.1.100). Catalysed by 3-oxoacyl-[acyl-carrier protein] reductase: fabG2 (C9F11_00200), fabG4 (C9F11_01240), fabG9 (C9F11_03810), fabG10 (C9F11_04300), ycdF1 (C9F11_04815), fabG12 (C9F11_06670), novJ (C9F11_07030), fabG14 (C9F11_09905), fabG15 (C9F11_10350), fabG16 (C9F11_10655), C9F11_21900, bdcA1 (C9F11_22090), fabG19 (C9F11_23895), bdcA2 (C9F11_29280), fabG21 (C9F11_29650), fabG22 (C9F11_31360), bdcA3 (C9F11_31845), fabG26 (C9F11_35140), fabG29 (C9F11_41820), fabG31 (C9F11_42480).
* (3R)-3-Hydroxybutanoyl-[acyl-carrier protein] <=> But-2-enoyl-[acyl-carrier protein]. (3R)-3-Hydroxybutanoyl-[acyl-carrier protein] <=> But-2-enoyl-[acyl-carrier protein] + H2O (R04428, EC 4.2.1.59). Catalysed by 3-hydroxyacyl-[acyl-carrier-protein] dehydratase: fabZ (C9F11_01250).
* Butyryl-[acp] + Malonyl-[acyl-carrier protein] => 3-Oxohexanoyl-[acp]. Butyryl-[acp] + Malonyl-[acyl-carrier protein] <=> 3-Oxohexanoyl-[acp] + CO2 + Acyl-carrier protein (R04952, EC 2.3.1.179). Catalysed by 3-oxoacyl-[acyl-carrier-protein] synthase II: fabF1, fabF3, fabF5.
* 3-Oxohexanoyl-[acp] <=> (3R)-3-Hydroxyhexanoyl-[acyl-carrier protein]. (3R)-3-Hydroxyhexanoyl-[acyl-carrier protein] + NADP+ <=> 3-Oxohexanoyl-[acp] + NADPH + H+ (R04953, EC 1.1.1.100). Catalysed by 3-oxoacyl-[acyl-carrier protein] reductase: fabG2, fabG4, fabG9, fabG10, ycdF1, fabG12, novJ, fabG14, fabG15, fabG16, C9F11_21900, bdcA1, fabG19, bdcA2, fabG21, fabG22, bdcA3, fabG26, fabG29, fabG31.
* (3R)-3-Hydroxyhexanoyl-[acyl-carrier protein] <=> trans-Hex-2-enoyl-[acp]. (3R)-3-Hydroxyhexanoyl-[acyl-carrier protein] <=> trans-Hex-2-enoyl-[acp] + H2O (R04954, EC 4.2.1.59). Catalysed by 3-hydroxyacyl-[acyl-carrier-protein] dehydratase: fabZ.
* Hexanoyl-[acp] + Malonyl-[acyl-carrier protein] => 3-Oxooctanoyl-[acp]. Hexanoyl-[acp] + Malonyl-[acyl-carrier protein] <=> 3-Oxooctanoyl-[acp] + CO2 + Acyl-carrier protein (R04957, EC 2.3.1.179). Catalysed by 3-oxoacyl-[acyl-carrier-protein] synthase II: fabF1, fabF3, fabF5.
* 3-Oxooctanoyl-[acp] <=> (3R)-3-Hydroxyoctanoyl-[acyl-carrier protein]. (3R)-3-Hydroxyoctanoyl-[acyl-carrier protein] + NADP+ <=> 3-Oxooctanoyl-[acp] + NADPH + H+ (R04536, EC 1.1.1.100). Catalysed by 3-oxoacyl-[acyl-carrier protein] reductase: fabG2, fabG4, fabG9, fabG10, ycdF1, fabG12, novJ, fabG14, fabG15, fabG16, C9F11_21900, bdcA1, fabG19, bdcA2, fabG21, fabG22, bdcA3, fabG26, fabG29, fabG31.
* (3R)-3-Hydroxyoctanoyl-[acyl-carrier protein] <=> trans-Oct-2-enoyl-[acp]. (3R)-3-Hydroxyoctanoyl-[acyl-carrier protein] <=> trans-Oct-2-enoyl-[acp] + H2O (R04537, EC 4.2.1.59). Catalysed by 3-hydroxyacyl-[acyl-carrier-protein] dehydratase: fabZ.
* Octanoyl-[acp] + Malonyl-[acyl-carrier protein] => 3-Oxodecanoyl-[acp]. Octanoyl-[acp] + Malonyl-[acyl-carrier protein] <=> 3-Oxodecanoyl-[acp] + CO2 + Acyl-carrier protein (R04960, EC 2.3.1.179). Catalysed by 3-oxoacyl-[acyl-carrier-protein] synthase II: fabF1, fabF3, fabF5.
* 3-Oxodecanoyl-[acp] <=> (3R)-3-Hydroxydecanoyl-[acyl-carrier protein]. (3R)-3-Hydroxydecanoyl-[acyl-carrier protein] + NADP+ <=> 3-Oxodecanoyl-[acp] + NADPH (R04534, EC 1.1.1.100). Catalysed by 3-oxoacyl-[acyl-carrier protein] reductase: fabG2, fabG4, fabG9, fabG10, ycdF1, fabG12, novJ, fabG14, fabG15, fabG16, C9F11_21900, bdcA1, fabG19, bdcA2, fabG21, fabG22, bdcA3, fabG26, fabG29, fabG31.
* (3R)-3-Hydroxydecanoyl-[acyl-carrier protein] <=> trans-Dec-2-enoyl-[acp]. (3R)-3-Hydroxydecanoyl-[acyl-carrier protein] <=> trans-Dec-2-enoyl-[acp] + H2O (R04535, EC 4.2.1.59). Catalysed by 3-hydroxyacyl-[acyl-carrier-protein] dehydratase: fabZ.
* Decanoyl-[acp] + Malonyl-[acyl-carrier protein] => 3-Oxododecanoyl-[acp]. Decanoyl-[acp] + Malonyl-[acyl-carrier protein] <=> 3-Oxododecanoyl-[acp] + CO2 + Acyl-carrier protein (R04963, EC 2.3.1.179). Catalysed by 3-oxoacyl-[acyl-carrier-protein] synthase II: fabF1, fabF3, fabF5.
* 3-Oxododecanoyl-[acp] <=> (3R)-3-Hydroxydodecanoyl-[acyl-carrier protein]. (3R)-3-Hydroxydodecanoyl-[acyl-carrier protein] + NADP+ <=> 3-Oxododecanoyl-[acp] + NADPH + H+ (R04964, EC 1.1.1.100). Catalysed by 3-oxoacyl-[acyl-carrier protein] reductase: fabG2, fabG4, fabG9, fabG10, ycdF1, fabG12, novJ, fabG14, fabG15, fabG16, C9F11_21900, bdcA1, fabG19, bdcA2, fabG21, fabG22, bdcA3, fabG26, fabG29, fabG31.
* (3R)-3-Hydroxydodecanoyl-[acyl-carrier protein] <=> trans-Dodec-2-enoyl-[acp]. (3R)-3-Hydroxydodecanoyl-[acyl-carrier protein] <=> trans-Dodec-2-enoyl-[acp] + H2O (R04965, EC 4.2.1.59). Catalysed by 3-hydroxyacyl-[acyl-carrier-protein] dehydratase: fabZ.
* Dodecanoyl-[acyl-carrier protein] + Malonyl-[acyl-carrier protein] => 3-Oxotetradecanoyl-[acp]. Dodecanoyl-[acyl-carrier protein] + Malonyl-[acyl-carrier protein] <=> 3-Oxotetradecanoyl-[acp] + CO2 + Acyl-carrier protein (R04726, EC 2.3.1.179). Catalysed by 3-oxoacyl-[acyl-carrier-protein] synthase II: fabF1, fabF3, fabF5.
* 3-Oxotetradecanoyl-[acp] <=> (3R)-3-Hydroxytetradecanoyl-[acyl-carrier protein]. (3R)-3-Hydroxytetradecanoyl-[acyl-carrier protein] + NADP+ <=> 3-Oxotetradecanoyl-[acp] + NADPH + H+ (R04566, EC 1.1.1.100). Catalysed by 3-oxoacyl-[acyl-carrier protein] reductase: fabG2, fabG4, fabG9, fabG10, ycdF1, fabG12, novJ, fabG14, fabG15, fabG16, C9F11_21900, bdcA1, fabG19, bdcA2, fabG21, fabG22, bdcA3, fabG26, fabG29, fabG31.
* (3R)-3-Hydroxytetradecanoyl-[acyl-carrier protein] <=> trans-Tetradec-2-enoyl-[acp]. (3R)-3-Hydroxytetradecanoyl-[acyl-carrier protein] <=> trans-Tetradec-2-enoyl-[acp] + H2O (R04568, EC 4.2.1.59). Catalysed by 3-hydroxyacyl-[acyl-carrier-protein] dehydratase: fabZ.
* Tetradecanoyl-[acp] + Malonyl-[acyl-carrier protein] => 3-Oxohexadecanoyl-[acp]. Tetradecanoyl-[acp] + Malonyl-[acyl-carrier protein] <=> 3-Oxohexadecanoyl-[acp] + CO2 + Acyl-carrier protein (R04968, EC 2.3.1.179). Catalysed by 3-oxoacyl-[acyl-carrier-protein] synthase II: fabF1, fabF3, fabF5.
* 3-Oxohexadecanoyl-[acp] <=> (3R)-3-Hydroxypalmitoyl-[acyl-carrier protein]. (3R)-3-Hydroxypalmitoyl-[acyl-carrier protein] + NADP+ <=> 3-Oxohexadecanoyl-[acp] + NADPH + H+ (R04543, EC 1.1.1.100). Catalysed by 3-oxoacyl-[acyl-carrier protein] reductase: fabG2, fabG4, fabG9, fabG10, ycdF1, fabG12, novJ, fabG14, fabG15, fabG16, C9F11_21900, bdcA1, fabG19, bdcA2, fabG21, fabG22, bdcA3, fabG26, fabG29, fabG31.
* (3R)-3-Hydroxypalmitoyl-[acyl-carrier protein] <=> trans-Hexadec-2-enoyl-[acp]. (3R)-3-Hydroxypalmitoyl-[acyl-carrier protein] <=> trans-Hexadec-2-enoyl-[acp] + H2O (R04544, EC 4.2.1.59). Catalysed by 3-hydroxyacyl-[acyl-carrier-protein] dehydratase: fabZ.
* Hexadecanoic acid => Palmitoyl-CoA. ATP + Hexadecanoic acid + CoA <=> AMP + Palmitoyl-CoA + Diphosphate (R01280, EC 6.2.1.3). Catalysed by long-chain-fatty-acid---CoA ligase: C9F11_01305, C9F11_11970, C9F11_14345, C9F11_15135, baiB (C9F11_23015), C9F11_23925, C9F11_32535, lcfB6 (C9F11_34175), C9F11_39480.
* Acyl-[acyl-carrier protein] + Malonyl-[acyl-carrier protein] => 3-Oxoacyl-[acyl-carrier protein]. Acyl-[acyl-carrier protein] + Malonyl-[acyl-carrier protein] <=> 3-Oxoacyl-[acyl-carrier protein] + CO2 + Acyl-carrier protein (R02768, EC 2.3.1.179). Catalysed by 3-oxoacyl-[acyl-carrier-protein] synthase II: fabF1, fabF3, fabF5.
* 3-Oxoacyl-[acyl-carrier protein] <=> (3R)-3-Hydroxyacyl-[acyl-carrier protein]. (3R)-3-Hydroxyacyl-[acyl-carrier protein] + NADP+ <=> 3-Oxoacyl-[acyl-carrier protein] + NADPH + H+ (R02767, EC 1.1.1.100). Catalysed by 3-oxoacyl-[acyl-carrier protein] reductase: fabG2, fabG4, fabG9, fabG10, ycdF1, fabG12, novJ, fabG14, fabG15, fabG16, C9F11_21900, bdcA1, fabG19, bdcA2, fabG21, fabG22, bdcA3, fabG26, fabG29, fabG31.
* (3R)-3-Hydroxyacyl-[acyl-carrier protein] <=> trans-2,3-Dehydroacyl-[acyl-carrier protein]. (3R)-3-Hydroxyacyl-[acyl-carrier protein] <=> trans-2,3-Dehydroacyl-[acyl-carrier protein] + H2O (R10208, EC 4.2.1.59). Catalysed by 3-hydroxyacyl-[acyl-carrier-protein] dehydratase: fabZ.
* Hexadecanoyl-[acp] + Malonyl-[acyl-carrier protein] => 3-Oxostearoyl-[acp]. Hexadecanoyl-[acp] + Malonyl-[acyl-carrier protein] <=> 3-Oxostearoyl-[acp] + Acyl-carrier protein + CO2 (R07762, EC 2.3.1.179). Catalysed by 3-oxoacyl-[acyl-carrier-protein] synthase II: fabF1, fabF3, fabF5.
* 3-Oxostearoyl-[acp] <=> (3R)-3-Hydroxyoctadecanoyl-[acyl-carrier protein]. 3-Oxostearoyl-[acp] + NADPH + H+ <=> (3R)-3-Hydroxyoctadecanoyl-[acyl-carrier protein] + NADP+ (R07763, EC 1.1.1.100). Catalysed by 3-oxoacyl-[acyl-carrier protein] reductase: fabG2, fabG4, fabG9, fabG10, ycdF1, fabG12, novJ, fabG14, fabG15, fabG16, C9F11_21900, bdcA1, fabG19, bdcA2, fabG21, fabG22, bdcA3, fabG26, fabG29, fabG31.
* (3R)-3-Hydroxyoctadecanoyl-[acyl-carrier protein] <=> (2E)-Octadecenoyl-[acp]. (3R)-3-Hydroxyoctadecanoyl-[acyl-carrier protein] <=> (2E)-Octadecenoyl-[acp] + H2O (R07764, EC 2.3.1.-, 4.2.1.-). Catalysed by 3-hydroxyacyl-[acyl-carrier-protein] dehydratase: fabZ.
* Octadecanoyl-[acyl-carrier protein] => Oleoyl-[acyl-carrier protein]. Octadecanoyl-[acyl-carrier protein] + 2 Reduced ferredoxin + Oxygen + 2 H+ <=> Oleoyl-[acyl-carrier protein] + 2 Oxidized ferredoxin + 2 H2O (R03370, EC 1.14.19.2). Catalysed by acyl-[acyl-carrier protein] desaturase: desA2 (C9F11_33065).
* Hexadecanoyl-[acp] => Hexadecenoyl-[acyl-carrier protein]. Hexadecanoyl-[acp] + 2 Reduced ferredoxin + Oxygen + 2 H+ <=> Hexadecenoyl-[acyl-carrier protein] + 2 Oxidized ferredoxin + 2 H2O (R08161, EC 1.14.19.2). Catalysed by acyl-[acyl-carrier protein] desaturase: desA2.
* Long-chain fatty acid => Long-chain acyl-CoA. ATP + Long-chain fatty acid + CoA <=> AMP + Diphosphate + Long-chain acyl-CoA (R00390, EC 6.2.1.3). Catalysed by long-chain-fatty-acid---CoA ligase: C9F11_01305, C9F11_11970, C9F11_14345, C9F11_15135, baiB, C9F11_23925, C9F11_32535, lcfB6, C9F11_39480.

Other genes on the map:
* acpP1 (C9F11_01245): (GenBank) Acyl carrier protein [K02078]
* acpP2 (C9F11_06645): (GenBank) Acyl carrier protein [K02078]
* acpM1 (C9F11_13440): (GenBank) Meromycolate extension acyl carrier protein [K02078]
* acpP3 (C9F11_41825): (GenBank) Acyl carrier protein [K02078]
* acpM2 (C9F11_46965): (GenBank) Meromycolate extension acyl carrier protein [K02078]

Modules complete in this genome:
* beta-Oxidation, acyl-CoA synthesis (M00086)
